One subsystem of bin_169 (David-Lee86/min-com-choc), a genome-scale metabolic model of an organism or community that the file does not name: 6 reactions and 5 genes.

reaction | equation | compartment | EC | gene rule | PMID
Citrate oxaloacetate-lyase ((pro-3S)-CH2COO- -> acetyl-CoA) | acetyl-CoA + H2O + oxaloacetate → citrate + coenzyme A + H+ | cytosol | - | (bin_169_contig41_8803_9216_-) or (bin_169_contig41_7934_8713_-) | -
citrate hydro-lyase | citrate ⇌ cis-aconitate + H2O | cytosol | - | - | -
cis-aconitate hydratase | cis-aconitate + H2O ⇌ D-threo-isocitrate | cytosol | - | - | -
ICL | D-threo-isocitrate → glyoxylate + succinate | cytosol | - | bin_169_contig31_1371_2672_+ | -
L-Malate glyoxylate-lyase (CoA-acetylating) | acetyl-CoA + H2O + glyoxylate → H+ + (S)-malate + coenzyme A | cytosol | - | bin_169_contig31_2_1354_+ | -
(S)-malate:NAD+ oxidoreductase | (S)-malate + NAD+ ⇌ oxaloacetate + NADH + H+ | cytosol | - | bin_169_contig64_36726_37253_- | -

Genes: bin_169_contig41_8803_9216_-, bin_169_contig41_7934_8713_-, bin_169_contig64_36726_37253_-, bin_169_contig31_2_1354_+, bin_169_contig31_1371_2672_+

Subsystem: glyoxylate cycle